A KEGG organism pathway
Organism: Enterobacter sichuanensis (Prokaryotes > Bacteria > Enterobacteria > Enterobacter) (part 2 of 10)
Derived from the reference map by orthology, which does not show that the pathway is active here.

[Reaction sequence 5]
(10) 1-(5'-Phosphoribosyl)-5-amino-4-imidazolecarboxamide <=> 1-(5'-Phosphoribosyl)-5-formamido-4-imidazolecarboxamide. 10-Formyltetrahydrofolate + 1-(5'-Phosphoribosyl)-5-amino-4-imidazolecarboxamide <=> Tetrahydrofolate + 1-(5'-Phosphoribosyl)-5-formamido-4-imidazolecarboxamide (R04560, EC 2.1.2.3). Catalysed by phosphoribosylaminoimidazolecarboxamide formyltransferase / IMP cyclohydrolase: purH (C1N69_01170).
(11) 1-(5'-Phosphoribosyl)-5-formamido-4-imidazolecarboxamide <=> IMP. IMP + H2O <=> 1-(5'-Phosphoribosyl)-5-formamido-4-imidazolecarboxamide (R01127, EC 3.5.4.10). Catalysed by phosphoribosylaminoimidazolecarboxamide formyltransferase / IMP cyclohydrolase: purH.

[Reaction sequence 6]
(1) beta-D-Glucose 6-phosphate <=> D-Glucono-1,5-lactone 6-phosphate. beta-D-Glucose 6-phosphate + NADP+ <=> D-Glucono-1,5-lactone 6-phosphate + NADPH + H+ (R02736, EC 1.1.1.363, 1.1.1.49). Catalysed by glucose-6-phosphate 1-dehydrogenase: zwf (C1N69_13750). Alternatively: beta-D-Glucose 6-phosphate + NAD+ <=> D-Glucono-1,5-lactone 6-phosphate + NADH + H+ (R10907, EC 1.1.1.363). Catalysed by glucose-6-phosphate 1-dehydrogenase: zwf.
(2) D-Glucono-1,5-lactone 6-phosphate <=> 6-Phospho-D-gluconate. D-Glucono-1,5-lactone 6-phosphate + H2O <=> 6-Phospho-D-gluconate (R02035, EC 3.1.1.31). Catalysed by 6-phosphogluconolactonase: C1N69_02455, C1N69_06595.
(3) 6-Phospho-D-gluconate <=> D-Ribulose 5-phosphate. 6-Phospho-D-gluconate + NADP+ <=> D-Ribulose 5-phosphate + CO2 + NADPH + H+ (R01528, EC 1.1.1.44). Catalysed by 6-phosphogluconate dehydrogenase: C1N69_14885. Alternatively: 6-Phospho-D-gluconate + NAD+ <=> D-Ribulose 5-phosphate + CO2 + NADH + H+ (R10221, EC 1.1.1.343). Catalysed by 6-phosphogluconate dehydrogenase: C1N69_14885.
(4) D-Ribulose 5-phosphate <=> D-Xylulose 5-phosphate (R01529, EC 5.1.3.1). Catalysed by ribulose-phosphate 3-epimerase: C1N69_21315.
(5) From the product of step 3: D-Ribulose 5-phosphate <=> D-Ribose 5-phosphate. D-Ribose 5-phosphate <=> D-Ribulose 5-phosphate (R01056, EC 5.3.1.6). Catalysed by ribose 5-phosphate isomerase A: C1N69_18870.
(6) D-Ribose 5-phosphate + D-Xylulose 5-phosphate <=> Sedoheptulose 7-phosphate + D-Glyceraldehyde 3-phosphate. Sedoheptulose 7-phosphate + D-Glyceraldehyde 3-phosphate <=> D-Ribose 5-phosphate + D-Xylulose 5-phosphate (R01641, EC 2.2.1.1). Catalysed by transketolase: C1N69_15905, C1N69_15910, tkt (C1N69_16445), tkt (C1N69_18910).
(7) Sedoheptulose 7-phosphate + D-Glyceraldehyde 3-phosphate <=> D-Erythrose 4-phosphate + D-Fructose 6-phosphate (R08575, EC 2.2.1.2). Catalysed by transaldolase: tal (C1N69_03215), tal (C1N69_16440).
(8) D-Erythrose 4-phosphate + D-Xylulose 5-phosphate <=> D-Fructose 6-phosphate + D-Glyceraldehyde 3-phosphate. D-Fructose 6-phosphate + D-Glyceraldehyde 3-phosphate <=> D-Erythrose 4-phosphate + D-Xylulose 5-phosphate (R01067, EC 2.2.1.1). Catalysed by transketolase: C1N69_15905, C1N69_15910, tkt.
(9) D-Fructose 6-phosphate <=> alpha-D-Glucose 6-phosphate. alpha-D-Glucose 6-phosphate <=> D-Fructose 6-phosphate (R13199, EC 5.3.1.9). Catalysed by glucose-6-phosphate isomerase: C1N69_01255.
(10) alpha-D-Glucose 6-phosphate <=> beta-D-Glucose 6-phosphate (R02739, EC 5.1.3.15, 5.3.1.9). Catalysed by glucose-6-phosphate 1-epimerase: C1N69_09035; glucose-6-phosphate isomerase: C1N69_01255.

[Reaction sequence 7]
(1) Pyruvate <=> (S)-2-Acetolactate. (S)-2-Acetolactate + CO2 <=> 2 Pyruvate (R00226, EC 2.2.1.6). Catalysed by acetolactate synthase I/II/III large subunit: C1N69_00160, C1N69_03480, alsS (C1N69_05710), C1N69_22300; acetolactate synthase I/III small subunit: C1N69_00165, C1N69_03485; acetolactate synthase II small subunit: C1N69_22295.
(2) (S)-2-Acetolactate <=> 3-Hydroxy-3-methyl-2-oxobutanoic acid (R05071, EC 1.1.1.86). Catalysed by ketol-acid reductoisomerase: C1N69_22270.
(3) 3-Hydroxy-3-methyl-2-oxobutanoic acid => (R)-2,3-Dihydroxy-3-methylbutanoate. (R)-2,3-Dihydroxy-3-methylbutanoate + NADP+ <=> 3-Hydroxy-3-methyl-2-oxobutanoic acid + NADPH + H+ (R04440, EC 1.1.1.86). Catalysed by ketol-acid reductoisomerase: C1N69_22270.
  Alternative to steps 2-3: (S)-2-Acetolactate => (R)-2,3-Dihydroxy-3-methylbutanoate. (R)-2,3-Dihydroxy-3-methylbutanoate + NADP+ <=> (S)-2-Acetolactate + NADPH + H+ (R04439, EC 1.1.1.86). Catalysed by ketol-acid reductoisomerase: C1N69_22270.
(4) (R)-2,3-Dihydroxy-3-methylbutanoate <=> 3-Methyl-2-oxobutanoic acid. (R)-2,3-Dihydroxy-3-methylbutanoate <=> 3-Methyl-2-oxobutanoic acid + H2O (R04441, EC 4.2.1.9). Catalysed by dihydroxy-acid dehydratase: C1N69_22285.
(5) 3-Methyl-2-oxobutanoic acid <=> L-Valine. L-Valine + 2-Oxoglutarate <=> 3-Methyl-2-oxobutanoic acid + L-Glutamate (R01214, EC 2.6.1.42). Catalysed by branched-chain amino acid aminotransferase: C1N69_22290.
(6) New starting compound: 2-Oxobutanoate <=> (S)-2-Aceto-2-hydroxybutanoate. Pyruvate + 2-Oxobutanoate <=> (S)-2-Aceto-2-hydroxybutanoate + CO2 (R08648, EC 2.2.1.6). Catalysed by acetolactate synthase I/II/III large subunit: C1N69_00160, C1N69_03480, alsS, C1N69_22300; acetolactate synthase I/III small subunit: C1N69_00165, C1N69_03485; acetolactate synthase II small subunit: C1N69_22295.
(7) (S)-2-Aceto-2-hydroxybutanoate <=> (R)-3-Hydroxy-3-methyl-2-oxopentanoate (R05069, EC 1.1.1.86). Catalysed by ketol-acid reductoisomerase: C1N69_22270.
(8) (R)-3-Hydroxy-3-methyl-2-oxopentanoate => (R)-2,3-Dihydroxy-3-methylpentanoate. (R)-2,3-Dihydroxy-3-methylpentanoate + NADP+ <=> (R)-3-Hydroxy-3-methyl-2-oxopentanoate + NADPH + H+ (R05068, EC 1.1.1.86). Catalysed by ketol-acid reductoisomerase: C1N69_22270.
(9) (R)-2,3-Dihydroxy-3-methylpentanoate <=> (S)-3-Methyl-2-oxopentanoic acid. (R)-2,3-Dihydroxy-3-methylpentanoate <=> (S)-3-Methyl-2-oxopentanoic acid + H2O (R05070, EC 4.2.1.9). Catalysed by dihydroxy-acid dehydratase: C1N69_22285.
(10) (S)-3-Methyl-2-oxopentanoic acid <=> L-Isoleucine. L-Isoleucine + 2-Oxoglutarate <=> (S)-3-Methyl-2-oxopentanoic acid + L-Glutamate (R02199, EC 2.6.1.42). Catalysed by branched-chain amino acid aminotransferase: C1N69_22290.

[Reaction sequence 8 (genes listed for only part of it)]
(1) L-Methionine <=> S-Adenosyl-L-methionine. Orthophosphate + Diphosphate + S-Adenosyl-L-methionine <=> ATP + L-Methionine + H2O (R00177, EC 2.5.1.6). Catalysed by S-adenosylmethionine synthetase: metK (C1N69_18945).
(2) S-Adenosyl-L-methionine <=> S-Adenosylmethioninamine. S-Adenosyl-L-methionine + H+ <=> S-Adenosylmethioninamine + CO2 (R00178, EC 4.1.1.50). Catalysed by S-adenosylmethionine decarboxylase: C1N69_03710.
(3) S-Adenosylmethioninamine <=> 5'-Methylthioadenosine. S-Adenosylmethioninamine + Putrescine <=> 5'-Methylthioadenosine + Spermidine (R01920, EC 2.5.1.16). Catalysed by spermidine synthase: C1N69_03715.
(4) 5'-Methylthioadenosine <=> 5-Methylthio-D-ribose. 5'-Methylthioadenosine + H2O <=> Adenine + 5-Methylthio-D-ribose (R01401, EC 3.2.2.9). Catalysed by adenosylhomocysteine nucleosidase: C1N69_03900.
(5) 5-Methylthio-D-ribose <=> S-Methyl-5-thio-D-ribose 1-phosphate. ATP + 5-Methylthio-D-ribose <=> ADP + S-Methyl-5-thio-D-ribose 1-phosphate (R04143, EC 2.7.1.100). Catalysed by 5-methylthioribose kinase: C1N69_05935.
  Alternative to steps 4-5: 5'-Methylthioadenosine <=> S-Methyl-5-thio-D-ribose 1-phosphate. 5'-Methylthioadenosine + Orthophosphate <=> Adenine + S-Methyl-5-thio-D-ribose 1-phosphate (R01402, EC 2.4.2.28). Catalysed by purine-nucleoside/S-methyl-5'-thioadenosine phosphorylase / adenosine deaminase: C1N69_17185.
(6) S-Methyl-5-thio-D-ribose 1-phosphate <=> S-Methyl-5-thio-D-ribulose 1-phosphate (R04420, EC 5.3.1.23). Catalysed by methylthioribose-1-phosphate isomerase: mtnA (C1N69_05940).
(7) S-Methyl-5-thio-D-ribulose 1-phosphate <=> 2,3-Diketo-5-methylthiopentyl-1-phosphate. S-Methyl-5-thio-D-ribulose 1-phosphate <=> 2,3-Diketo-5-methylthiopentyl-1-phosphate + H2O (R07392, EC 4.2.1.109). Catalysed by methylthioribulose-1-phosphate dehydratase: C1N69_05960.
(8) 2,3-Diketo-5-methylthiopentyl-1-phosphate <=> 2-Hydroxy-3-keto-5-methylthiopentenyl-1-phosphate. Reaction R07393. No gene is listed for this step.
(9) 2-Hydroxy-3-keto-5-methylthiopentenyl-1-phosphate <=> 1,2-Dihydroxy-5-(methylthio)pent-1-en-3-one. Reaction R07394. No gene is listed for this step.
  Alternative to steps 8-9: 2,3-Diketo-5-methylthiopentyl-1-phosphate <=> 1,2-Dihydroxy-5-(methylthio)pent-1-en-3-one. 2,3-Diketo-5-methylthiopentyl-1-phosphate + H2O <=> 1,2-Dihydroxy-5-(methylthio)pent-1-en-3-one + Orthophosphate (R07395, EC 3.1.3.77). Catalysed by enolase-phosphatase E1: mtnC (C1N69_05955).
(10) 1,2-Dihydroxy-5-(methylthio)pent-1-en-3-one <=> 4-Methylthio-2-oxobutanoic acid. 1,2-Dihydroxy-5-(methylthio)pent-1-en-3-one + Oxygen <=> 4-Methylthio-2-oxobutanoic acid + Formate (R07364, EC 1.13.11.54). Catalysed by 1,2-dihydroxy-3-keto-5-methylthiopentene dioxygenase: C1N69_05950.
(11) 4-Methylthio-2-oxobutanoic acid <=> L-Methionine. 4-Methylthio-2-oxobutanoic acid + L-Glutamate <=> L-Methionine + 2-Oxoglutarate (R07396, EC 2.6.1.57). Catalysed by aromatic-amino-acid transaminase: C1N69_01550.

[Reaction sequence 9]
(1) L-Glutamate <=> L-Glutamyl-tRNA(Glu). tRNA(Glu) + L-Glutamate + ATP <=> L-Glutamyl-tRNA(Glu) + Diphosphate + AMP (R05578, EC 6.1.1.17). Catalysed by glutamyl-tRNA synthetase: C1N69_16250.
(2) L-Glutamyl-tRNA(Glu) <=> (S)-4-Amino-5-oxopentanoate. L-Glutamyl-tRNA(Glu) + NADPH + H+ <=> (S)-4-Amino-5-oxopentanoate + tRNA(Glu) + NADP+ (R04109, EC 1.2.1.70). Catalysed by glutamyl-tRNA reductase: C1N69_12880.
(3) (S)-4-Amino-5-oxopentanoate <=> 5-Aminolevulinate. 5-Aminolevulinate <=> (S)-4-Amino-5-oxopentanoate (R02272, EC 5.4.3.8). Catalysed by glutamate-1-semialdehyde 2,1-aminomutase: hemL (C1N69_03870).
(4) 5-Aminolevulinate <=> Porphobilinogen. 2 5-Aminolevulinate <=> Porphobilinogen + 2 H2O (R00036, EC 4.2.1.24). Catalysed by porphobilinogen synthase: C1N69_04610.
(5) Porphobilinogen <=> Hydroxymethylbilane. 4 Porphobilinogen + H2O <=> Hydroxymethylbilane + 4 Ammonia (R00084, EC 2.5.1.61). Catalysed by hydroxymethylbilane synthase: C1N69_22140.
(6) Hydroxymethylbilane <=> Uroporphyrinogen III. Hydroxymethylbilane <=> Uroporphyrinogen III + H2O (R03165, EC 4.2.1.75). Catalysed by uroporphyrinogen-III synthase: C1N69_22145.
(7) Uroporphyrinogen III <=> Coproporphyrinogen III. Uroporphyrinogen III <=> Coproporphyrinogen III + 4 CO2 (R03197, EC 4.1.1.37). Catalysed by uroporphyrinogen decarboxylase: C1N69_01140.
(8) Coproporphyrinogen III <=> Protoporphyrinogen IX. Coproporphyrinogen III + Oxygen <=> Protoporphyrinogen IX + 2 CO2 + 2 H2O (R03220, EC 1.3.3.3). Catalysed by coproporphyrinogen III oxidase: C1N69_16430. Alternatively: Coproporphyrinogen III + 2 S-Adenosyl-L-methionine <=> Protoporphyrinogen IX + 2 CO2 + 2 L-Methionine + 2 5'-Deoxyadenosine (R06895, EC 1.3.98.3). Catalysed by oxygen-independent coproporphyrinogen III oxidase: hemN (C1N69_22755).
(9) Protoporphyrinogen IX <=> Protoporphyrin. Protoporphyrinogen IX + 3 Quinone <=> Protoporphyrin + 3 Hydroquinone (R09489, EC 1.3.5.3). Catalysed by menaquinone-dependent protoporphyrinogen oxidase: C1N69_21925.
(10) Protoporphyrin <=> Heme. Protoporphyrin + Fe2+ <=> Heme + 2 H+ (R00310, EC 4.98.1.1). Catalysed by protoporphyrin/coproporphyrin ferrochelatase: C1N69_05215.

[Reaction sequence 10]
(1) 5-Phospho-alpha-D-ribose 1-diphosphate <=> 1-(5-Phospho-D-ribosyl)-ATP. 1-(5-Phospho-D-ribosyl)-ATP + Diphosphate <=> ATP + 5-Phospho-alpha-D-ribose 1-diphosphate (R01071, EC 2.4.2.17). Catalysed by ATP phosphoribosyltransferase: C1N69_14830.
(2) 1-(5-Phospho-D-ribosyl)-ATP <=> Phosphoribosyl-AMP. 1-(5-Phospho-D-ribosyl)-ATP + H2O <=> Phosphoribosyl-AMP + Diphosphate (R04035, EC 3.6.1.31). Catalysed by phosphoribosyl-AMP cyclohydrolase / phosphoribosyl-ATP pyrophosphohydrolase: C1N69_14865.
(3) Phosphoribosyl-AMP <=> 5-(5-Phospho-D-ribosylaminoformimino)-1-(5-phosphoribosyl)-imidazole-4-carboxamide. Phosphoribosyl-AMP + H2O <=> 5-(5-Phospho-D-ribosylaminoformimino)-1-(5-phosphoribosyl)-imidazole-4-carboxamide (R04037, EC 3.5.4.19). Catalysed by phosphoribosyl-AMP cyclohydrolase / phosphoribosyl-ATP pyrophosphohydrolase: C1N69_14865.
(4) 5-(5-Phospho-D-ribosylaminoformimino)-1-(5-phosphoribosyl)-imidazole-4-carboxamide <=> N-(5'-Phospho-D-1'-ribulosylformimino)-5-amino-1-(5''-phospho-D-ribosyl)-4-imidazolecarboxamide (R04640, EC 5.3.1.16). Catalysed by phosphoribosylformimino-5-aminoimidazole carboxamide ribotide isomerase: hisA (C1N69_14855).
(5) N-(5'-Phospho-D-1'-ribulosylformimino)-5-amino-1-(5''-phospho-D-ribosyl)-4-imidazolecarboxamide <=> D-erythro-1-(Imidazol-4-yl)glycerol 3-phosphate. N-(5'-Phospho-D-1'-ribulosylformimino)-5-amino-1-(5''-phospho-D-ribosyl)-4-imidazolecarboxamide + L-Glutamine <=> D-erythro-1-(Imidazol-4-yl)glycerol 3-phosphate + 1-(5'-Phosphoribosyl)-5-amino-4-imidazolecarboxamide + L-Glutamate (R04558, EC 4.3.2.10). Catalysed by imidazole glycerol-phosphate synthase subunit HisF: hisF (C1N69_14860); imidazole glycerol-phosphate synthase subunit HisH: hisH (C1N69_14850).
(6) D-erythro-1-(Imidazol-4-yl)glycerol 3-phosphate <=> 3-(Imidazol-4-yl)-2-oxopropyl phosphate. D-erythro-1-(Imidazol-4-yl)glycerol 3-phosphate <=> 3-(Imidazol-4-yl)-2-oxopropyl phosphate + H2O (R03457, EC 4.2.1.19). Catalysed by imidazoleglycerol-phosphate dehydratase / histidinol-phosphatase: C1N69_14845.
(7) 3-(Imidazol-4-yl)-2-oxopropyl phosphate <=> L-Histidinol phosphate. L-Histidinol phosphate + 2-Oxoglutarate <=> 3-(Imidazol-4-yl)-2-oxopropyl phosphate + L-Glutamate (R03243, EC 2.6.1.9). Catalysed by histidinol-phosphate aminotransferase: C1N69_14840.
(8) L-Histidinol phosphate <=> L-Histidinol. L-Histidinol phosphate + H2O <=> L-Histidinol + Orthophosphate (R03013, EC 3.1.3.15). Catalysed by imidazoleglycerol-phosphate dehydratase / histidinol-phosphatase: C1N69_14845.
(9) L-Histidinol <=> L-Histidinal. L-Histidinol + NAD+ <=> L-Histidinal + NADH + H+ (R03012, EC 1.1.1.23). Catalysed by histidinol dehydrogenase: hisD (C1N69_14835).
(10) L-Histidinal <=> L-Histidine. L-Histidinal + H2O + NAD+ <=> L-Histidine + NADH + H+ (R01163, EC 1.1.1.23). Catalysed by histidinol dehydrogenase: hisD.

[Reaction sequence 11]
(1) UDP-N-acetyl-alpha-D-glucosamine <=> UDP-3-O-(3-hydroxytetradecanoyl)-N-acetylglucosamine. (3R)-3-Hydroxytetradecanoyl-[acyl-carrier protein] + UDP-N-acetyl-alpha-D-glucosamine <=> Acyl-carrier protein + UDP-3-O-(3-hydroxytetradecanoyl)-N-acetylglucosamine (R04567, EC 2.3.1.129). Catalysed by UDP-N-acetylglucosamine acyltransferase: C1N69_04000.
(2) UDP-3-O-(3-hydroxytetradecanoyl)-N-acetylglucosamine <=> UDP-3-O-(3-hydroxytetradecanoyl)-D-glucosamine. UDP-3-O-(3-hydroxytetradecanoyl)-N-acetylglucosamine + H2O <=> UDP-3-O-(3-hydroxytetradecanoyl)-D-glucosamine + Acetate (R04587, EC 3.5.1.108). Catalysed by UDP-3-O-[3-hydroxymyristoyl] N-acetylglucosamine deacetylase: lpxC (C1N69_03570).
(3) UDP-3-O-(3-hydroxytetradecanoyl)-D-glucosamine <=> UDP-2,3-bis(3-hydroxytetradecanoyl)glucosamine. UDP-3-O-(3-hydroxytetradecanoyl)-D-glucosamine + (3R)-3-Hydroxytetradecanoyl-[acyl-carrier protein] <=> UDP-2,3-bis(3-hydroxytetradecanoyl)glucosamine + Acyl-carrier protein (R04550, EC 2.3.1.191). Catalysed by UDP-3-O-[3-hydroxymyristoyl] glucosamine N-acyltransferase: lpxD (C1N69_03990).
(4) UDP-2,3-bis(3-hydroxytetradecanoyl)glucosamine <=> Lipid X. UDP-2,3-bis(3-hydroxytetradecanoyl)glucosamine + H2O <=> UMP + Lipid X (R04549, EC 3.6.1.54). Catalysed by UDP-2,3-diacylglucosamine hydrolase: lpxH (C1N69_05330).
(5) UDP-2,3-bis(3-hydroxytetradecanoyl)glucosamine + Lipid X <=> Lipid A disaccharide. UDP-2,3-bis(3-hydroxytetradecanoyl)glucosamine + Lipid X <=> UDP + Lipid A disaccharide (R04606, EC 2.4.1.182). Catalysed by lipid-A-disaccharide synthase: C1N69_04005.
(6) Lipid A disaccharide <=> 2,3,2'3'-Tetrakis(3-hydroxytetradecanoyl)-D-glucosaminyl-1,6-beta-D-glucosamine 1,4'-bisphosphate. ATP + Lipid A disaccharide <=> ADP + 2,3,2'3'-Tetrakis(3-hydroxytetradecanoyl)-D-glucosaminyl-1,6-beta-D-glucosamine 1,4'-bisphosphate (R04657, EC 2.7.1.130). Catalysed by tetraacyldisaccharide 4'-kinase: C1N69_07525.
(7) 2,3,2'3'-Tetrakis(3-hydroxytetradecanoyl)-D-glucosaminyl-1,6-beta-D-glucosamine 1,4'-bisphosphate <=> 3-Deoxy-D-manno-octulosonyl-lipid IV(A). 2,3,2'3'-Tetrakis(3-hydroxytetradecanoyl)-D-glucosaminyl-1,6-beta-D-glucosamine 1,4'-bisphosphate + CMP-3-deoxy-D-manno-octulosonate <=> 3-Deoxy-D-manno-octulosonyl-lipid IV(A) + CMP (R04658, EC 2.4.99.12). Catalysed by 3-deoxy-D-manno-octulosonic-acid transferase: C1N69_00525.
(8) 3-Deoxy-D-manno-octulosonyl-lipid IV(A) <=> KDO2-lipid IVA. 3-Deoxy-D-manno-octulosonyl-lipid IV(A) + CMP-3-deoxy-D-manno-octulosonate <=> KDO2-lipid IVA + CMP (R05074, EC 2.4.99.13). Catalysed by 3-deoxy-D-manno-octulosonic-acid transferase: C1N69_00525.
(9) KDO2-lipid IVA <=> Lauroyl-KDO2-lipid IV(A). Dodecanoyl-[acyl-carrier protein] + KDO2-lipid IVA <=> Lauroyl-KDO2-lipid IV(A) + Acyl-carrier protein (R05146, EC 2.3.1.241). Catalysed by Kdo2-lipid IVA lauroyltransferase/acyltransferase: C1N69_08510, C1N69_11860.
(10) Lauroyl-KDO2-lipid IV(A) <=> KDO2-lipid A. Tetradecanoyl-[acp] + Lauroyl-KDO2-lipid IV(A) <=> KDO2-lipid A + Acyl-carrier protein (R05075, EC 2.3.1.243). Catalysed by lauroyl-Kdo2-lipid IVA myristoyltransferase: msbB (C1N69_13765).

[Reaction sequence 12]
(1) alpha-D-Glucose <=> alpha-D-Glucose 6-phosphate. ATP + alpha-D-Glucose <=> ADP + alpha-D-Glucose 6-phosphate (R01786, EC 2.7.1.2). Catalysed by glucokinase: C1N69_16190.
(2) alpha-D-Glucose 6-phosphate <=> D-Fructose 6-phosphate. Reaction R13199 (C1N69_01255), as in step 9 of reaction sequence 6.
(3) D-Fructose 6-phosphate <=> D-Fructose 1,6-bisphosphate. ATP + D-Fructose 6-phosphate <=> ADP + D-Fructose 1,6-bisphosphate (R00756, EC 2.7.1.11). Catalysed by 6-phosphofructokinase 1: pfkA (C1N69_22565); 6-phosphofructokinase 2: C1N69_09275.
(4) D-Fructose 1,6-bisphosphate <=> Glycerone phosphate + D-Glyceraldehyde 3-phosphate (R01068, EC 4.1.2.13). Catalysed by fructose-bisphosphate aldolase, class II: C1N69_01695, C1N69_18895; fructose-bisphosphate aldolase, class I: C1N69_15140.
(5) Glycerone phosphate <=> D-Glyceraldehyde 3-phosphate. D-Glyceraldehyde 3-phosphate <=> Glycerone phosphate (R01015, EC 5.3.1.1). Catalysed by triosephosphate isomerase (TIM): C1N69_22545.
(6) D-Glyceraldehyde 3-phosphate <=> 3-Phospho-D-glyceroyl phosphate. D-Glyceraldehyde 3-phosphate + Orthophosphate + NAD+ <=> 3-Phospho-D-glyceroyl phosphate + NADH + H+ (R01061, EC 1.2.1.12). Catalysed by glyceraldehyde 3-phosphate dehydrogenase (phosphorylating): C1N69_09040, gap (C1N69_10835), gap (C1N69_13355).
(7) 3-Phospho-D-glyceroyl phosphate <=> 3-Phospho-D-glycerate. ATP + 3-Phospho-D-glycerate <=> ADP + 3-Phospho-D-glyceroyl phosphate (R01512, EC 2.7.2.3). Catalysed by phosphoglycerate kinase: C1N69_18900.
(8) 3-Phospho-D-glycerate <=> 2-Phospho-D-glycerate. 2-Phospho-D-glycerate <=> 3-Phospho-D-glycerate (R01518, EC 5.4.2.11, 5.4.2.12). Catalysed by 2,3-bisphosphoglycerate-dependent phosphoglycerate mutase: C1N69_06535; 2,3-bisphosphoglycerate-independent phosphoglycerate mutase: C1N69_00605; 2,3-bisphosphoglycerate-dependent phosphoglycerate mutase: C1N69_03150.
(9) 2-Phospho-D-glycerate <=> Phosphoenolpyruvate. 2-Phospho-D-glycerate <=> Phosphoenolpyruvate + H2O (R00658, EC 4.2.1.11). Catalysed by enolase 1/2/3: C1N69_18295.
(10) Phosphoenolpyruvate <=> Pyruvate. ATP + Pyruvate <=> ADP + Phosphoenolpyruvate (R00200, EC 2.7.1.40). Catalysed by pyruvate kinase: C1N69_09610, pyk (C1N69_13760), pyk (C1N69_16295).

[Reaction sequence 13]
(1) L-Aspartate <=> 4-Phospho-L-aspartate. ATP + L-Aspartate <=> ADP + 4-Phospho-L-aspartate (R00480, EC 2.7.2.4). Catalysed by aspartate kinase: C1N69_01250; bifunctional aspartokinase / homoserine dehydrogenase 1: C1N69_03185; bifunctional aspartokinase / homoserine dehydrogenase 2: metL (C1N69_22455).
(2) 4-Phospho-L-aspartate <=> L-Aspartate 4-semialdehyde. L-Aspartate 4-semialdehyde + Orthophosphate + NADP+ <=> 4-Phospho-L-aspartate + NADPH + H+ (R02291, EC 1.2.1.11). Catalysed by aspartate-semialdehyde dehydrogenase: asd (C1N69_21530).
(3) L-Aspartate 4-semialdehyde <=> (2S,4S)-4-Hydroxy-2,3,4,5-tetrahydrodipicolinate. L-Aspartate 4-semialdehyde + Pyruvate <=> (2S,4S)-4-Hydroxy-2,3,4,5-tetrahydrodipicolinate + H2O (R10147, EC 4.3.3.7). Catalysed by 4-hydroxy-tetrahydrodipicolinate synthase: C1N69_16525.
(4) (2S,4S)-4-Hydroxy-2,3,4,5-tetrahydrodipicolinate <=> 2,3,4,5-Tetrahydrodipicolinate. 2,3,4,5-Tetrahydrodipicolinate + NAD+ + H2O <=> (2S,4S)-4-Hydroxy-2,3,4,5-tetrahydrodipicolinate + NADH + H+ (R04198, EC 1.17.1.8). Catalysed by 4-hydroxy-tetrahydrodipicolinate reductase: C1N69_03295. Alternatively: 2,3,4,5-Tetrahydrodipicolinate + NADP+ + H2O <=> (2S,4S)-4-Hydroxy-2,3,4,5-tetrahydrodipicolinate + NADPH + H+ (R04199, EC 1.17.1.8). Catalysed by 4-hydroxy-tetrahydrodipicolinate reductase: C1N69_03295.
(5) 2,3,4,5-Tetrahydrodipicolinate <=> N-Succinyl-2-L-amino-6-oxoheptanedioate. Succinyl-CoA + 2,3,4,5-Tetrahydrodipicolinate + H2O <=> CoA + N-Succinyl-2-L-amino-6-oxoheptanedioate (R04365, EC 2.3.1.117). Catalysed by 2,3,4,5-tetrahydropyridine-2,6-dicarboxylate N-succinyltransferase: dapD (C1N69_03925).
(6) N-Succinyl-2-L-amino-6-oxoheptanedioate <=> N-Succinyl-LL-2,6-diaminoheptanedioate. N-Succinyl-LL-2,6-diaminoheptanedioate + 2-Oxoglutarate <=> N-Succinyl-2-L-amino-6-oxoheptanedioate + L-Glutamate (R04475, EC 2.6.1.17). Catalysed by acetylornithine/N-succinyldiaminopimelate aminotransferase: C1N69_21255.
(7) N-Succinyl-LL-2,6-diaminoheptanedioate <=> LL-2,6-Diaminoheptanedioate. N-Succinyl-LL-2,6-diaminoheptanedioate + H2O <=> Succinate + LL-2,6-Diaminoheptanedioate (R02734, EC 3.5.1.18). Catalysed by succinyl-diaminopimelate desuccinylase: C1N69_16490.
(8) LL-2,6-Diaminoheptanedioate <=> meso-2,6-Diaminoheptanedioate (R02735, EC 5.1.1.7). Catalysed by diaminopimelate epimerase: C1N69_22115.
(9) meso-2,6-Diaminoheptanedioate <=> L-Lysine. meso-2,6-Diaminoheptanedioate <=> L-Lysine + CO2 (R00451, EC 4.1.1.20). Catalysed by diaminopimelate decarboxylase: C1N69_18585.

[Reaction sequence 14 (genes listed for only part of it)]
(1) L-Aspartate <=> 4-Phospho-L-aspartate. Reaction R00480 (C1N69_01250, C1N69_03185, metL), as in step 1 of reaction sequence 13.
(2) 4-Phospho-L-aspartate <=> L-Aspartate 4-semialdehyde. Reaction R02291 (asd), as in step 2 of reaction sequence 13.
(3) L-Aspartate 4-semialdehyde <=> L-Homoserine. L-Homoserine + NAD+ <=> L-Aspartate 4-semialdehyde + NADH + H+ (R01773, EC 1.1.1.3). Catalysed by bifunctional aspartokinase / homoserine dehydrogenase 1: C1N69_03185; bifunctional aspartokinase / homoserine dehydrogenase 2: metL. Alternatively: L-Homoserine + NADP+ <=> L-Aspartate 4-semialdehyde + NADPH + H+ (R01775, EC 1.1.1.3). Catalysed by bifunctional aspartokinase / homoserine dehydrogenase 1: C1N69_03185; bifunctional aspartokinase / homoserine dehydrogenase 2: metL.
(4) L-Homoserine <=> O-Succinyl-L-homoserine. Succinyl-CoA + L-Homoserine <=> CoA + O-Succinyl-L-homoserine (R01777, EC 2.3.1.46). Catalysed by homoserine O-succinyltransferase/O-acetyltransferase: C1N69_01195.
(5) O-Succinyl-L-homoserine <=> L-Cystathionine. O-Succinyl-L-homoserine + L-Cysteine <=> L-Cystathionine + Succinate (R03260, EC 2.5.1.48). Catalysed by cystathionine gamma-synthase: C1N69_22460.
(6) From the product of step 3: L-Homoserine <=> O-Phospho-L-homoserine. ATP + L-Homoserine <=> ADP + O-Phospho-L-homoserine (R01771, EC 2.7.1.39). Catalysed by homoserine kinase: C1N69_03190.
(7) O-Phospho-L-homoserine <=> L-Cystathionine. Reaction R13363. No gene is listed for this step.
(8) L-Cystathionine <=> L-Homocysteine. L-Cystathionine + H2O <=> L-Homocysteine + Ammonia + Pyruvate (R01286, EC 4.4.1.13). Catalysed by cysteine-S-conjugate beta-lyase: C1N69_19295; cysteine-S-conjugate beta-lyase: C1N69_09940.
(9) L-Homocysteine <=> L-Methionine. 5-Methyltetrahydrofolate + L-Homocysteine <=> Tetrahydrofolate + L-Methionine (R00946, EC 2.1.1.13). Catalysed by 5-methyltetrahydrofolate--homocysteine methyltransferase: C1N69_01220. Alternatively: 5-Methyltetrahydropteroyltri-L-glutamate + L-Homocysteine <=> Tetrahydropteroyltri-L-glutamate + L-Methionine (R04405, EC 2.1.1.14). Catalysed by 5-methyltetrahydropteroyltriglutamate--homocysteine methyltransferase: C1N69_10775, C1N69_22030.

[Reaction sequence 15]
(1) Cob(II)yrinate a,c diamide <=> Adenosyl cobyrinate a,c diamide. 2 ATP + 2 Cob(II)yrinate a,c diamide + [Reduced NADPH---hemoprotein reductase] <=> 2 Triphosphate + 2 Adenosyl cobyrinate a,c diamide + [Oxidized NADPH---hemoprotein reductase] (R12184, EC 2.5.1.17). Catalysed by cob(I)alamin adenosyltransferase: cobO (C1N69_07870), cobO (C1N69_12545).
(2) Adenosyl cobyrinate a,c diamide <=> Adenosyl cobyrinate hexaamide. Adenosyl cobyrinate a,c diamide + 4 L-Glutamine + 4 ATP + 4 H2O <=> Adenosyl cobyrinate hexaamide + 4 L-Glutamate + 4 Orthophosphate + 4 ADP (R05225, EC 6.3.5.10). Catalysed by adenosylcobyric acid synthase: C1N69_08020.
(3) Adenosyl cobyrinate hexaamide <=> Adenosyl cobinamide. ATP + Adenosyl cobyrinate hexaamide + (R)-1-Aminopropan-2-ol <=> ADP + Orthophosphate + Adenosyl cobinamide (R07302, EC 6.3.1.10). Catalysed by adenosylcobinamide-phosphate synthase: C1N69_07945.
(4) Adenosyl cobinamide <=> Adenosyl cobinamide phosphate. Adenosyl cobinamide + ATP <=> Adenosyl cobinamide phosphate + ADP (R05221, EC 2.7.1.156). Catalysed by adenosylcobinamide kinase / adenosylcobinamide-phosphate guanylyltransferase: C1N69_08025. Alternatively: Adenosyl cobinamide + GTP <=> Adenosyl cobinamide phosphate + GDP (R06558, EC 2.7.1.156). Catalysed by adenosylcobinamide kinase / adenosylcobinamide-phosphate guanylyltransferase: C1N69_08025.
  Alternative to steps 3-4: Adenosyl cobyrinate hexaamide <=> Adenosyl cobinamide phosphate. Adenosyl cobyrinate hexaamide + D-1-Aminopropan-2-ol O-phosphate + ATP <=> Adenosyl cobinamide phosphate + ADP + Orthophosphate (R06529, EC 6.3.1.10). Catalysed by adenosylcobinamide-phosphate synthase: C1N69_07945.
(5) Adenosyl cobinamide phosphate <=> Adenosine-GDP-cobinamide. Adenosyl cobinamide phosphate + GTP <=> Adenosine-GDP-cobinamide + Diphosphate (R05222, EC 2.7.7.62). Catalysed by adenosylcobinamide kinase / adenosylcobinamide-phosphate guanylyltransferase: C1N69_08025.
(6) New starting compound: Dimethylbenzimidazole <=> N1-(5-Phospho-alpha-D-ribosyl)-5,6-dimethylbenzimidazole. Nicotinate D-ribonucleotide + Dimethylbenzimidazole <=> Nicotinate + N1-(5-Phospho-alpha-D-ribosyl)-5,6-dimethylbenzimidazole + H+ (R04148, EC 2.4.2.21). Catalysed by nicotinate-nucleotide--dimethylbenzimidazole phosphoribosyltransferase: cobT (C1N69_08040).
(7) N1-(5-Phospho-alpha-D-ribosyl)-5,6-dimethylbenzimidazole <=> alpha-Ribazole. N1-(5-Phospho-alpha-D-ribosyl)-5,6-dimethylbenzimidazole + H2O <=> alpha-Ribazole + Orthophosphate (R04594, EC 3.1.3.73). Catalysed by alpha-ribazole phosphatase: C1N69_08035.
(8) Adenosine-GDP-cobinamide + alpha-Ribazole <=> Cobamide coenzyme. Cobamide coenzyme + GMP <=> Adenosine-GDP-cobinamide + alpha-Ribazole (R05223, EC 2.7.8.26). Catalysed by adenosylcobinamide-GDP ribazoletransferase: C1N69_08030.

[Reaction sequence 16]
(1) Malonyl-[acyl-carrier protein] <=> Malonyl-[acp] methyl ester. S-Adenosyl-L-methionine + Malonyl-[acyl-carrier protein] <=> S-Adenosyl-L-homocysteine + Malonyl-[acp] methyl ester (R09543, EC 2.1.1.197). Catalysed by malonyl-CoA O-methyltransferase: C1N69_06660.
(2) Malonyl-[acp] methyl ester <=> 3-Ketoglutaryl-[acp] methyl ester. Malonyl-[acp] methyl ester + Malonyl-[acyl-carrier protein] <=> 3-Ketoglutaryl-[acp] methyl ester + CO2 + Acyl-carrier protein (R10115, EC 2.3.1.179, 2.3.1.41). Catalysed by 3-oxoacyl-[acyl-carrier-protein] synthase I: C1N69_16060; 3-oxoacyl-[acyl-carrier-protein] synthase II: C1N69_08720.
(3) 3-Ketoglutaryl-[acp] methyl ester <=> 3-Hydroxyglutaryl-[acp] methyl ester. 3-Ketoglutaryl-[acp] methyl ester + NADPH + H+ <=> 3-Hydroxyglutaryl-[acp] methyl ester + NADP+ (R10116, EC 1.1.1.100). Catalysed by 3-oxoacyl-[acyl-carrier protein] reductase: C1N69_04240, C1N69_05905, C1N69_08710.
(4) 3-Hydroxyglutaryl-[acp] methyl ester <=> Enoylglutaryl-[acp] methyl ester. 3-Hydroxyglutaryl-[acp] methyl ester <=> Enoylglutaryl-[acp] methyl ester + H2O (R10117, EC 4.2.1.59). Catalysed by 3-hydroxyacyl-[acyl-carrier-protein] dehydratase: fabZ.
(5) Enoylglutaryl-[acp] methyl ester <=> Glutaryl-[acp] methyl ester. Enoylglutaryl-[acp] methyl ester + NADPH + H+ <=> Glutaryl-[acp] methyl ester + NADP+ (R10118, EC 1.3.1.10). Catalysed by enoyl-[acyl-carrier protein] reductase I: fabI.

The pathway described above: Metabolic pathways - Enterobacter sichuanensis
KEGG pathway esh01100
